Pathway: Streptomycin biosynthesis - Aminobacter sp. MDW-2
KEGG pathway amiw00521
Organism: Aminobacter sp. MDW-2 (Prokaryotes > Bacteria > Alphaproteobacteria > Aminobacter)
The steps and any description are KEGG's general ones. This genome's genes are matched to them by orthology.
Only part of this genome's gene assignments is listed here.
Class: Metabolism > Biosynthesis of other secondary metabolites

[Reactions]
- myo-Inositol => 2,4,6/3,5-Pentahydroxycyclohexanone. myo-Inositol + NAD+ <=> 2,4,6/3,5-Pentahydroxycyclohexanone + NADH + H+ (R01183, EC 1.1.1.18). Catalysed by myo-inositol 2-dehydrogenase / D-chiro-inositol 1-dehydrogenase: iolG (H5P29_11530).
